Valine, leucine and isoleucine degradation in Fusobacterium mortiferum ATCC 9817
Subsystem of 469616.30 (emmamglass/PATHGENN), a genome-scale metabolic model of Fusobacterium mortiferum ATCC 9817. It holds 9 reactions and 4 genes.
The model file names no subsystems; reactions are grouped by the subsystem or pathway that their identifiers have in BiGG, VMH, KEGG or MetaCyc, so a group may be only a fragment of its pathway.
Identifiers like psyt:DSAG12_01122 are KEGG genes, often of other species, which seem to stand in for this genome's matching genes.

reaction | equation | compartment | EC | gene rule | PMID
rxn27956_c: Isovaleryl-Coa Dehydrogenase | Isovaleryl-CoA + FAD <=> Dimethylacryloyl-CoA + FADH2 | cytosol | 1.3.8.4, 1.3.99.10, 1.3.99.3 | psyt:DSAG12_01122 | -
rxn38055_c: Valine Transaminase | L-Valine + 2-Oxoglutarate <=> 3-Methyl-2-oxobutanoate + L-Glutamate | cytosol | 2.6.1.42, 2.6.1.6 | fmo:C4N19_11160 | -
rxn38053_c: Isoleucine Transaminase | L-Isoleucine + 2-Oxoglutarate <=> 3MOP + L-Glutamate | cytosol | 2.6.1.42 | fmo:C4N19_11160 | -
rxn38054_c: BRANCHED-CHAINAMINOTRANSFERLEU-RXN | L-Leucine + 2-Oxoglutarate <=> 4MOP + L-Glutamate | cytosol | 2.6.1.42, 2.6.1.6, 2.6.1.67 | fmo:C4N19_11160 | -
rxn35554_c: 3-methyl-2-oxobutanoate dehydrogenase, 4-Methyl-2-oxopentanoate transforming | TPP + H+ + 4MOP <=> 3-Methyl-1-hydroxybutyl-TPP + CO2 | cytosol | 1.2.4.4 | sta:STHERM_c19760 | -
rxn35553_c: 3-methyl-2-oxobutanoate dehydrogenase, 3-Methyl-2-oxopentanoate transforming | TPP + H+ + 3MOP <=> 2-Methyl-1-hydroxybutyl-TPP + CO2 | cytosol | 1.2.4.4 | sta:STHERM_c19760 | -
rxn35549_c: 3-methyl-2-oxobutanoate dehydrogenase | TPP + H+ + 3-Methyl-2-oxobutanoate <=> CO2 + 2-Methyl-1-hydroxypropyl-TPP | cytosol | 1.2.4.4 | sta:STHERM_c19760 | -
rxn35551_c: 3-methyl-2-oxobutanoate dehydrogenase, 2-Methyl-1-hydroxypropyl-ThPP transforming | 2-Methyl-1-hydroxypropyl-TPP + Lipoamide <=> TPP + S-(2-Methylpropionyl)-dihydrolipoamide | cytosol | 1.2.4.4 | sta:STHERM_c19760 | -
rxn20202_c: (R)-Methylmalonyl-Coa Coa-Carbonylmutase | L-methylmalonyl-CoA <=> Succinyl-CoA | cytosol | 5.4.99.2 | hcv:FTV88_3236 | -